indole-3-acetate biosynthesis II in Ectocarpus
Subsystem of phaeogem Ectocarpus sp3 FEMALE, a genome-scale metabolic model of Ectocarpus. It holds 5 reactions and 10 genes.

1. L-Tryptophan decarboxy-lyase
   L-tryptophan + H+ => tryptamine + CO2  (cytosol)
   Genes: (Ecto_sp3_F_contig299_8805_1) or (Ecto_sp3_F_contig7146_15248_1) or (Ecto_sp3_F_contig299_8804_1 and Ecto_sp3_F_contig299_8805_1) or (Ecto_sp3_F_contig299_8804_1)

2. 3-Indoleacetonitrile aminohydrolase
   (indol-3-yl)acetonitrile + 2 H2O => (indol-3-yl)acetate + ammonium  (cytosol)
   Genes: (Ecto_sp3_F_contig46_11798_1) or (Ecto_sp3_F_contig1020_277_1)

3. Indole-3-acetamide amidohydrolase
   (indol-3-yl)acetamide + H2O => (indol-3-yl)acetate + ammonium  (cytosol)
   Genes: Ecto_sp3_F_contig654_14597_1

4. L-Tryptophan:2-oxoglutarate aminotransferase
   L-tryptophan + 2-oxoglutarate <=> (indol-3-yl)pyruvate + L-glutamate  (cytosol)
   Genes: (Ecto_sp3_F_contig21_6283_1) or (Ecto_sp3_F_contig1117_1029_1) or (Ecto_sp3_F_contig508_12608_1)

5. indole-3-pyruvate monooxygenase
   dioxygen + H+ + (indol-3-yl)pyruvate + NADPH => (indol-3-yl)acetate + CO2 + NADP+ + H2O  (cytosol)
   Genes: Ecto_sp3_F_contig11960_1596_1

Genes: Ecto_sp3_F_contig299_8805_1, Ecto_sp3_F_contig7146_15248_1, Ecto_sp3_F_contig299_8804_1, Ecto_sp3_F_contig46_11798_1, Ecto_sp3_F_contig1020_277_1, Ecto_sp3_F_contig11960_1596_1, Ecto_sp3_F_contig654_14597_1, Ecto_sp3_F_contig21_6283_1, Ecto_sp3_F_contig1117_1029_1, Ecto_sp3_F_contig508_12608_1